Path2Models BMID000000142814: Cyanoamino acid metabolism
Organism: Escherichia coli APEC O78
10 reactions and 8 genes.
The model assigns no subsystems; reactions are grouped by the KEGG pathway of their KEGG reaction, so a group may be only a fragment of its pathway. Arrows are two-way because the pipeline did not curate directions.

1. 5,10-Methylenetetrahydrofolate:glycine hydroxymethyltransferase (MNXR2619_i), EC 2.1.2.1
   (6R)-5,10-methylenetetrahydrofolate + H2O + glycine <-> L-serine + (6S)-5,6,7,8-tetrahydrofolate  (intracellular)
   Genes: APECO78_16485 or APECO78_18240
   KEGG R00945

2. (5-Glutamyl)-peptide:amino-acid 5-glutamyltransferase (MNXR41383_i), EC 2.3.2.2
   H2O + gamma-Glutamyl-beta-cyanoalanine <-> H(+) + 3-cyano-L-alaninate + L-glutamate  (intracellular)
   Genes: APECO78_21005
   KEGG R03970

3. gamma-Glutamyl-beta-aminopropiononitrile amidohydrolase (MNXR59575_i), EC 2.3.2.2
   H2O + gamma-glutamyl-beta-aminopropiononitrile <-> β-aminopropionitrile + L-glutamate  (intracellular)
   Genes: APECO78_21005
   KEGG R03971

4. RXN-5341.c (MNXR22682_i), EC 3.2.1.21
   H2O + linamarin <-> beta-D-glucose + 2-hydroxy-2-methylpropanenitrile  (intracellular)
   Genes: APECO78_14375
   KEGG R10040

5. RXN-9674.c (MNXR23958_i), EC 3.2.1.21
   beta-D-glucose + (2R)-2-hydroxy-2-methylbutanenitrile <-> lotaustralin + H2O  (intracellular)
   Genes: APECO78_14375
   KEGG R10039

6. RXN-9588.c (MNXR12066_i), EC 3.2.1.-, 3.2.1.21
   H2O + dhurrin <-> beta-D-glucose + (S)-4-hydroxymandelonitrile  (intracellular)
   Genes: APECO78_14375
   KEGG R10035

7. amygdalin beta-glucosidase (MNXR8496_i), EC 3.2.1.117, 3.2.1.21
   H2O + (R)-amygdalin <-> (R)-prunasin + D-glucopyranose  (intracellular)
   Genes: APECO78_14375
   KEGG R02985

8. (R)-Prunasin beta-D-glucohydrolase (MNXR8497_i), EC 3.2.1.118, 3.2.1.21
   H2O + (R)-prunasin <-> mandelonitrile + D-glucopyranose  (intracellular)
   Genes: APECO78_14375
   KEGG R02558

9. L-aspartate:ammonia ligase (AMP-forming) (MNXR844_i), EC 6.3.1.1, 6.3.5.4
   H(+) + diphosphate(3-) + AMP + L-asparagine zwitterion <-> NH4(+) + ATP + L-aspartate(1-)  (intracellular)
   Genes: APECO78_22610 or APECO78_06905 or APECO78_12670 or APECO78_18520
   KEGG R00483

10. L-Asparagine amidohydrolase (MNXR842_i), EC 3.5.1.1, 3.5.1.38, 3.5.5.4
   NH4(+) + L-aspartate(1-) <-> L-asparagine zwitterion + H2O  (intracellular)
   Genes: APECO78_12670 or APECO78_18520 or APECO78_06905 or APECO78_22610
   KEGG R00485